Organism: Bos taurus
Category: Metabolic

Description
A triglyceride (TG, triacylglycerol, TAG, or triacylglyceride) is an ester derived from glycerol and three fatty acids. Triglycerides are the main constituents of body fat in humans and other animals, as well as vegetable fat. They are also present in the blood to enable the bidirectional transference of adipose fat and blood glucose from the liver, and are a major component of human skin oils (Wikipedia). De novo biosynthesis of triglycerides is also known as the phosphatidic acid pathway, and it is mainly associated with the liver and adipose tissue. All membrane-localized enzymes are coloured dark green in the image. First, dihydroxyacetone phosphate (or glycerone phosphate) from glycolysis is used by the cytosolic enzyme glycerol-3-phosphate dehydrogenase [NAD(+)] to synthesize sn-glycerol 3-phosphate. Second, the mitochondrial outer membrane enzyme glycerol-3-phosphate acyltransferase esterifies an acyl-group to the sn-1 position of sn-glycerol 3-phosphate to form 1-acyl-sn-glycerol 3-phosphate (lysophosphatidic acid or LPA). The next three steps are localized to the endoplasmic reticulum membrane. The enzyme 1-acyl-sn-glycerol-3-phosphate acyltransferase converts LPA into phosphatidic acid (1,2-diacyl-sn-glycerol 3-phosphate) by esterifying an acyl-group to the sn-2 position of the glycerol backbone. Next, magnesium-dependent phosphatidate phosphatase catalyzes the conversion of phosphatidic acid into diacylglycerol. Last, the enzyme diacylglycerol O-acyltransferase synthesizes triacylglycerol from diacylglycerol and a fatty acyl-CoA.

Steps
1. NADH + Dihydroxyacetone phosphate + Hydrogen Ion => NAD + Glycerol 3-phosphate; catalyst: Glycerol-3-phosphate dehydrogenase [NAD(+)], cytoplasmic (GPD1)
2. Isoheneicosanoyl-CoA + Glycerol 3-phosphate => Coenzyme A + LPA(i-21:0/0:0); catalyst: Dihydroxyacetone phosphate acyltransferase (GNPAT)
3. Transport: LPA(i-21:0/0:0) [Mitochondrial Outer Membrane] => LPA(i-21:0/0:0) [Endoplasmic Reticulum Membrane]
4. Anteisotridecanoyl-CoA + LPA(i-21:0/0:0) => Coenzyme A + PA(i-21:0/a-13:0); catalyst: 1-acyl-sn-glycerol-3-phosphate acyltransferase alpha (AGPAT1)
5. Water + PA(i-21:0/a-13:0) => DG(i-21:0/a-13:0/0:0) + Phosphate; catalyst: Lipin 1 (LPIN1)
6. DG(i-21:0/a-13:0/0:0) + Isodocosanoyl-CoA => Coenzyme A + TG(i-21:0/a-13:0/i-22:0); catalyst: Diacylglycerol O-acyltransferase 1 (DGAT1)

Linked pathways
Glycolysis via Dihydroxyacetone phosphate

Proteins
Glycerol-3-phosphate dehydrogenase [NAD(+)], cytoplasmic (GPD1, Q5EA88); Dihydroxyacetone phosphate acyltransferase (GNPAT, A4IF87); Lipin 1 (LPIN1, E1BPE8); Diacylglycerol O-acyltransferase 1 (DGAT1, Q8MK44); 1-acyl-sn-glycerol-3-phosphate acyltransferase alpha (AGPAT1, Q95JH2)

Metabolites
Anteisotridecanoyl-CoA; Coenzyme A; DG(i-21:0/a-13:0/0:0); Dihydroxyacetone phosphate; Glycerol 3-phosphate; Hydrogen Ion; Isodocosanoyl-CoA; Isoheneicosanoyl-CoA; LPA(i-21:0/0:0); NAD; NADH; PA(i-21:0/a-13:0); Phosphate; TG(i-21:0/a-13:0/i-22:0); Water

Pathway: De Novo Triacylglycerol Biosynthesis TG(i-21:0/a-13:0/i-22:0) (SMP0111398, PW112441)